peptidoglycan recycling II in an organism or community that the file does not name
Subsystem of CG (cumbof/muODE), a genome-scale metabolic model of an organism or community that the file does not name. It holds 8 reactions and 1 gene.

reaction | equation | compartment | EC | gene rule | PMID
chitobiose N-acetylglucosaminohydrolase | H2O + Chitobiose → 2 N-Acetyl-D-glucosamine | cytosol | 3.2.1.52 | CP102272_1_3971 | -
beta-D-Galactosyl-1,4-beta-D-glucosylceramide N-acetylhexosaminohydrolase | H2O + GA2 → LacCer + N-Acetyl-D-chondrosamine | cytosol | 3.2.1.52 | CP102272_1_3971 | -
Trihexosylceramide N-acetylhexosaminohydrolase | H2O + Globoside → N-Acetyl-D-chondrosamine + Trihexosylceramide | cytosol | 3.2.1.52 | CP102272_1_3971 | -
N-Acetyl-D-galactosaminyl-(N-acetylneuraminyl)-D-galactosyl-D- glucosylceramide N-acetylhexosaminohydrolase | H2O + GM2 → N-Acetyl-D-chondrosamine + GM3 | cytosol | 3.2.1.52 | CP102272_1_3971 | -
chitobiose N-acetylglucosaminohydrolase | H2O + Chitobiose → 2 N-Acetyl-beta-D-glucosamine | cytosol | 3.2.1.52 | CP102272_1_3971 | -
beta-D-Galactosyl-1,4-beta-D-glucosylceramide N-acetylhexosaminohydrolase | H2O + GA2 → LacCer + N-Acetyl-beta-D-galactosamine | cytosol | 3.2.1.52 | CP102272_1_3971 | -
Trihexosylceramide N-acetylhexosaminohydrolase | H2O + Globoside → Trihexosylceramide + N-Acetyl-beta-D-galactosamine | cytosol | 3.2.1.52 | CP102272_1_3971 | -
N-Acetyl-D-galactosaminyl-(N-acetylneuraminyl)-D-galactosyl-D- glucosylceramide N-acetylhexosaminohydrolase | H2O + GM2 → GM3 + N-Acetyl-beta-D-galactosamine | cytosol | 3.2.1.52 | CP102272_1_3971 | -